Lactobacillus plantarum strain JBE245 (Tjmoutinho/Lactobacillus): genome-scale metabolic model of Lactiplantibacillus plantarum
File 1590.192.xml in the GitHub repository Tjmoutinho/Lactobacillus.

The model has 1127 reactions, 1165 metabolites and 657 genes. Metabolites by compartment: cytosol 1063, extracellular 102.
The model file names no subsystems; reactions are grouped by the subsystem or pathway that their identifiers have in BiGG, VMH, KEGG or MetaCyc, so a group may be only a fragment of its pathway.

Subsystems (reactions, genes):
- Reactions with no subsystem: 291, 246
- Transport: 108, 112
- Exchange and demand reactions: 103, 0
- Purine metabolism: 46, 39
- Pyrimidine metabolism: 42, 39
- Glycolysis / Gluconeogenesis: 22, 41
- Arginine and proline metabolism: 21, 17
- Glycine, serine and threonine metabolism: 21, 28
- Cysteine and methionine metabolism: 18, 18
- Fatty acid biosynthesis: 18, 5
- Porphyrin and chlorophyll metabolism: 17, 4
- Galactose metabolism: 16, 21
- Phenylalanine, tyrosine and tryptophan biosynthesis: 16, 15
- Histidine metabolism: 15, 15
- Amino sugar and nucleotide sugar metabolism: 15, 18
- Pentose phosphate pathway: 15, 19
- Alanine, aspartate and glutamate metabolism: 14, 20
- Pentose and glucuronate interconversions: 13, 18
- Pantothenate and CoA biosynthesis: 11, 8
- One carbon pool by folate: 11, 7
- Folate biosynthesis: 10, 8
- Starch and sucrose metabolism: 10, 15
- Glycerophospholipid metabolism: 10, 10
- Terpenoid backbone biosynthesis: 9, 13
- Pyruvate metabolism: 9, 18
- Fructose and mannose metabolism: 9, 11
- Propanoate metabolism: 8, 13
- Riboflavin metabolism: 8, 6
- Thiamine metabolism: 8, 7
- Glyoxylate and dicarboxylate metabolism: 8, 8
- Nicotinate and nicotinamide metabolism: 8, 9
- Peptidoglycan biosynthesis: 7, 5
- Lysine biosynthesis: 7, 4
- Vitamin B6 metabolism: 7, 4
- Naphthalene degradation: 7, 6
- Ubiquinone and other terpenoid-quinone biosynthesis: 7, 8
- Primary bile acid biosynthesis: 6, 5
- Anthocyanin biosynthesis: 6, 1
- Glutathione metabolism: 5, 5
- Sphingolipid metabolism: 5, 4
- beta-Alanine metabolism: 4, 4
- Streptomycin biosynthesis: 4, 5
- Atrazine degradation: 4, 3
- Retinol metabolism: 4, 6
- Carbon fixation in photosynthetic organisms: 4, 6
- Glycerolipid metabolism: 4, 9
- Methane metabolism: 3, 5
- Phenylalanine metabolism: 3, 4
- Phosphonate and phosphinate metabolism: 3, 3
- Taurine and hypotaurine metabolism: 3, 5
- Geraniol degradation: 3, 1
- Steroid biosynthesis: 3, 1
- Lysine degradation: 3, 2
- Aminobenzoate degradation: 3, 2
- Valine, leucine and isoleucine degradation: 3, 1
- superpathway of chorismate metabolism: 3, 2
- Drug metabolism - cytochrome P450: 3, 5
- Tryptophan metabolism: 3, 2
- D-Glutamine and D-glutamate metabolism: 3, 3
- Limonene and pinene degradation: 2, 1
- Ascorbate and aldarate metabolism: 2, 2
- Inositol phosphate metabolism: 2, 1
- Arachidonic acid metabolism: 2, 1
- Ether lipid metabolism: 2, 1
- Polycyclic aromatic hydrocarbon degradation: 2, 1
- Chloroalkane and chloroalkene degradation: 2, 5
- Fatty Acid Degradation: 2, 5
- D-Alanine metabolism: 2, 2
- Carotenoid biosynthesis: 2, 2
- Glycosphingolipid biosynthesis - ganglio series: 2, 2
- Benzoate degradation: 2, 2
- Zeatin biosynthesis: 2, 1
- Drug metabolism - other enzymes: 2, 2
- Tyrosine metabolism: 2, 10
- Biosynthesis of siderophore group nonribosomal peptides: 1, 1
- S-adenosyl-L-methionine cycle I: 1, 1
- superpathway of purines degradation in plants: 1, 1
- homospermidine biosynthesis: 1, 1
- (aminomethyl)phosphonate degradation: 1, 1
- Tropane, piperidine and pyridine alkaloid biosynthesis: 1, 1
- 2-deoxy-D-glucose 6-phosphate degradation: 1, 1
- pyruvate fermentation to opines: 1, 1
- L-proline biosynthesis II (from arginine): 1, 4
- poly(ribitol phosphate) wall teichoic acid biosynthesis I (B. subtilis): 1, 1
- fructan biosynthesis: 1, 2
- glycerol degradation I: 1, 5
- citrate lyase activation: 1, 1
- Clavulanic acid biosynthesis: 1, 2
- Synthesis and degradation of ketone bodies: 1, 1
- Lipoic acid metabolism: 1, 2
- succinoglycan biosynthesis: 1, 3
- Flavone and flavonol biosynthesis: 1, 2
- Butanoate metabolism: 1, 1
- rubber biosynthesis: 1, 1
- Nitrogen metabolism: 1, 1
- sophoraflavanone G biosynthesis: 1, 1
- galactitol degradation: 1, 1
- glycerol degradation V: 1, 4
- heterolactic fermentation: 1, 2
- ATP biosynthesis: 1, 4
- Citrate cycle (TCA cycle): 1, 1
- Lipopolysaccharide biosynthesis: 1, 1
- superpathway of methylglyoxal degradation: 1, 2
- aerobic respiration I (cytochrome c): 1, 1
- dibenzothiophene desulfurization: 1, 3
- lactose degradation II: 1, 1
- Cyanoamino acid metabolism: 1, 1
- ophiobolin F biosynthesis: 1, 3
- Metabolism of xenobiotics by cytochrome P450: 1, 5
- L-methionine salvage from L-homocysteine: 1, 1
- L-lysine biosynthesis V: 1, 1
- Sesquiterpenoid and triterpenoid biosynthesis: 1, 1
- Styrene degradation: 1, 1
- C5-Branched dibasic acid metabolism: 1, 1
- sedoheptulose bisphosphate bypass: 1, 3
- pentose phosphate pathway (oxidative branch) I: 1, 1
- superpathway of pentose and pentitol degradation: 1, 1
- enterobacterial common antigen biosynthesis: 1, 0
- superpathway of ergosterol biosynthesis I: 1, 0
- L-isoleucine degradation I: 1, 0
- L-leucine degradation I: 1, 0

Biomass reaction GramPositiveBiomass auto biomass: 41.2914 ATP + 0.00793966 NAD + 0.00793966 NADP + 0.00793966 CoA + 0.00793966 FAD + 0.00793966 Pyridoxal phosphate + 0.00793966 S-Adenosyl-L-methionine + 0.261005 L-Glutamate + 0.00793966 Heme + 0.00793966 Mn2+ + 0.409331 Glycine + 0.00793966 Zn2+ + 0.267561 L-Alanine + 0.0424026 GTP + 0.323695 L-Lysine + 0.148326 L-Aspartate + 0.00793966 GSH + 0.00793966 Sulfate + 0.193398 L-Arginine + 0.0261242 CTP + 0.261005 L-Glutamine + 0.216753 L-Serine + 0.00793966 TPP + 0.00793966 Cu2+ + 0.113498 L-Methionine + 0.0282247 UTP + 0.00793966 Ca2+ + 0.0544956 L-Tryptophan + 0.176189 L-Phenylalanine + 41.257 H+ + 0.11104 L-Tyrosine + 0.056954 L-Cysteine + 0.00793966 Tetrahydrofolate + 0.00793966 Cl- + 0.34746 L-Leucine + 0.014921 dATP + 0.00793966 Putrescine + 0.0819482 L-Histidine + 0.161028 L-Proline + 0.148326 L-Asparagine + 0.00793966 Co2+ + 0.307716 L-Valine + 0.186842 L-Threonine + 0.00793966 Calomide + 0.00793966 10-Formyltetrahydrofolate + 0.00793966 K+ + 0.00793966 Riboflavin + 0.011954 dGTP + 0.00793966 Mg + 0.00793966 Spermidine + 0.270429 L-Isoleucine + 0.00793966 5-Methyltetrahydrofolate + 0.011954 dCTP + 0.014921 TTP + 0.00793966 Siroheme + 0.00180606 Bactoprenyl diphosphate + 0.00793966 Fe2+ + 0.00793966 fe3 + 0.00180606 tcam + 0.00793966 ACP + 0.00793966 2-Demethylmenaquinone 8 + 0.00793966 Menaquinone 8 + 0.00858713 phosphatidylethanolamine dioctadecanoyl + 0.00858713 Phosphatidylglycerol dioctadecanoyl + 0.00793966 Ubiquinone-8 + 0.00180606 Peptidoglycan polymer (n subunits) + 0.00180606 glycerol teichoic acid (n=45), linked, unsubstituted + 0.00180606 glycerol teichoic acid (n=45), linked, D-ala substituted + 0.00180606 glycerol teichoic acid (n=45), linked, glucose substituted + 0.00858713 Diisoheptadecanoylphosphatidylethanolamine + 0.00858713 Dianteisoheptadecanoylphosphatidylethanolamine + 0.00858713 Diisoheptadecanoylphosphatidylglycerol + 0.00858713 Dianteisoheptadecanoylphosphatidylglycerol + 0.00180606 Stearoyllipoteichoic acid (n=24), linked, unsubstituted + 0.00180606 Isoheptadecanoyllipoteichoic acid (n=24), linked, unsubstituted + 0.00180606 Anteisoheptadecanoyllipoteichoic acid (n=24), linked, unsubstituted + 0.00180606 Stearoyllipoteichoic acid (n=24), linked, glucose substituted + 0.00180606 Isoheptadecanoyllipoteichoic acid (n=24), linked, glucose substituted + 0.00180606 Anteisoheptadecanoyllipoteichoic acid (n=24), linked, glucose substituted + 0.00180606 Stearoyllipoteichoic acid (n=24), linked, N-acetyl-D-glucosamine + 0.00180606 Isoheptadecanoyllipoteichoic acid (n=24), linked, N-acetyl-D-glucosamine + 0.00180606 Anteisoheptadecanoyllipoteichoic acid (n=24), linked, N-acetyl-D-glucosamine + 0.00180606 Stearoyllipoteichoic acid (n=24), linked, D-alanine substituted + 0.00180606 Isoheptadecanoyllipoteichoic acid (n=24), linked, D-alanine substituted + 0.00180606 Anteisoheptadecanoyllipoteichoic acid (n=24), linked, D-alanine substituted + 0.00858713 Stearoylcardiolipin (B. subtilis) + 0.00858713 Isoheptadecanoylcardiolipin (B. subtilis) + 0.00858713 Anteisoheptadecanoylcardiolipin (B. subtilis) + Protein biosynthesis + DNA replication + RNA transcription => 45.354 H2O + 41.257 ADP + 41.2491 Phosphate + 0.184896 PPi + 0.00793966 Dimethylbenzimidazole + 0.00793966 Cobinamide + Biomass + 0.00793966 apo-ACP + 0.00722423 Peptidoglycan polymer (n-1 subunits)